A KEGG organism pathway
Organism: Bradyrhizobium sp. CCGE-LA001 (Prokaryotes > Bacteria > Alphaproteobacteria > Bradyrhizobium)
The steps and any description are KEGG's general ones. This genome's genes are matched to them by orthology.
Only part of this genome's gene assignments is listed here.

[Reaction sequence 1 (genes listed for only part of it)]
1. p-Xylene => 4-Methylbenzyl alcohol. Reaction R05288.
2. 4-Methylbenzyl alcohol => p-Tolualdehyde. 4-Methylbenzyl alcohol + NAD+ <=> p-Tolualdehyde + NADH + H+ (R05282, EC 1.1.1.90). Catalysed by aryl-alcohol dehydrogenase: BCCGELA001_30950.
3. p-Tolualdehyde => Toluate. p-Tolualdehyde + NADP+ + H2O <=> Toluate + NADPH + H+ (R05289, EC 1.2.1.28). Catalysed by benzaldehyde dehydrogenase (NAD): BCCGELA001_30955.
4. New starting compound: o-Xylene => 2-Methylbenzyl alcohol. Reaction R05442.
5. 2-Methylbenzyl alcohol => 2-Methylbenzaldehyde. 2-Methylbenzyl alcohol + NAD+ <=> 2-Methylbenzaldehyde + NADH + H+ (R05348, EC 1.1.1.90). Catalysed by aryl-alcohol dehydrogenase: BCCGELA001_30950.
6. 2-Methylbenzaldehyde => o-Toluate. 2-Methylbenzaldehyde + NADP+ + H2O <=> o-Toluate + NADPH + H+ (R05663, EC 1.2.1.28). Catalysed by benzaldehyde dehydrogenase (NAD): BCCGELA001_30955.
7. New starting compound: m-Xylene => 3-Methylbenzyl alcohol. Reaction R05443.
8. 3-Methylbenzyl alcohol => 3-Methylbenzaldehyde. 3-Methylbenzyl alcohol + NAD+ <=> 3-Methylbenzaldehyde + NADH + H+ (R05347, EC 1.1.1.90). Catalysed by aryl-alcohol dehydrogenase: BCCGELA001_30950.
9. 3-Methylbenzaldehyde => m-Methylbenzoate. 3-Methylbenzaldehyde + NADP+ + H2O <=> m-Methylbenzoate + NADPH + H+ (R05664, EC 1.2.1.28). Catalysed by benzaldehyde dehydrogenase (NAD): BCCGELA001_30955.

[Reaction sequence 2 (genes listed for only part of it)]
1. Catechol => cis,cis-Muconate. Catechol + Oxygen <=> cis,cis-Muconate (R00817, EC 1.13.11.1). Catalysed by catechol 1,2-dioxygenase: BCCGELA001_35040.
2. cis,cis-Muconate <=> (S)-5-Oxo-2,5-dihydrofuran-2-acetate (R06989, EC 5.5.1.1). Catalysed by muconate cycloisomerase: BCCGELA001_03715.
3. (S)-5-Oxo-2,5-dihydrofuran-2-acetate => 2-Oxo-2,3-dihydrofuran-5-acetate. Reaction R06990.
4. 2-Oxo-2,3-dihydrofuran-5-acetate => 3-Oxoadipate. 2-Oxo-2,3-dihydrofuran-5-acetate + H2O <=> 3-Oxoadipate (R02991, EC 3.1.1.24). Catalysed by 3-oxoadipate enol-lactonase: BCCGELA001_19250, BCCGELA001_24125.

[Reaction sequence 3 (genes listed for only part of it)]
1. Toluene => Benzyl alcohol. Reaction R02550.
2. Benzyl alcohol => Benzaldehyde. Benzyl alcohol + NAD+ <=> Benzaldehyde + NADH + H+ (R01763, EC 1.1.1.90). Catalysed by aryl-alcohol dehydrogenase: BCCGELA001_30950.
3. Benzaldehyde => Benzoate. Benzaldehyde + NAD+ + H2O <=> Benzoate + NADH + H+ (R01419, EC 1.2.1.28). Catalysed by benzaldehyde dehydrogenase (NAD): BCCGELA001_30955.

[Further reactions]
- Catechol => 2-Hydroxymuconate semialdehyde. Catechol + Oxygen <=> 2-Hydroxymuconate semialdehyde (R00816, EC 1.13.11.2). Catalysed by catechol 2,3-dioxygenase: BCCGELA001_07305, BCCGELA001_34560.
- 2-Hydroxymuconate <=> gamma-Oxalocrotonate (R03966, EC 5.3.2.6). Catalysed by 4-oxalocrotonate tautomerase: BCCGELA001_06615, BCCGELA001_19385, BCCGELA001_22075, BCCGELA001_25290.
- 2-Hydroxy-2,4-pentadienoate => 4-Hydroxy-2-oxopentanoate. 2-Hydroxy-2,4-pentadienoate + H2O <=> 4-Hydroxy-2-oxopentanoate (R02601, EC 4.2.1.80). Catalysed by 2-keto-4-pentenoate hydratase: BCCGELA001_12000.
- 4-Methylcatechol => 2-Hydroxy-5-methyl-cis,cis-muconic semialdehyde. 4-Methylcatechol + Oxygen <=> 2-Hydroxy-5-methyl-cis,cis-muconic semialdehyde (R05295, EC 1.13.11.2). Catalysed by catechol 2,3-dioxygenase: BCCGELA001_07305, BCCGELA001_34560.
- 2-Hydroxy-5-methyl-cis,cis-muconate <=> 2-Oxo-5-methyl-cis-muconate (R05389, EC 5.3.2.6). Catalysed by 4-oxalocrotonate tautomerase: BCCGELA001_06615, BCCGELA001_19385, BCCGELA001_22075, BCCGELA001_25290.
- trans-Cinnamate => cis-3-(3-Carboxyethenyl)-3,5-cyclohexadiene-1,2-diol. trans-Cinnamate + Oxygen + NADH + H+ <=> cis-3-(3-Carboxyethenyl)-3,5-cyclohexadiene-1,2-diol + NAD+ (R06783, EC 1.14.12.19). Catalysed by 3-phenylpropionate/trans-cinnamate dioxygenase ferredoxin reductase component: BCCGELA001_12705, BCCGELA001_29670.
- trans-3-Hydroxycinnamate => trans-2,3-Dihydroxycinnamate. trans-3-Hydroxycinnamate + Oxygen + NADH + H+ <=> trans-2,3-Dihydroxycinnamate + H2O + NAD+ (R06787, EC 1.14.13.127). Catalysed by 3-(3-hydroxy-phenyl)propionate hydroxylase: BCCGELA001_02420.
- 2-Hydroxy-5-carboxymethylmuconate semialdehyde => 5-Carboxymethyl-2-hydroxymuconate. 2-Hydroxy-5-carboxymethylmuconate semialdehyde + NAD+ + H2O <=> 5-Carboxymethyl-2-hydroxymuconate + NADH + H+ (R04418, EC 1.2.1.60). Catalysed by 5-carboxymethyl-2-hydroxymuconic-semialdehyde dehydrogenase: BCCGELA001_11965.
- 5-Carboxymethyl-2-hydroxymuconate <=> 5-Carboxy-2-oxohept-3-enedioate (R04379, EC 5.3.3.10). Catalysed by 5-carboxymethyl-2-hydroxymuconate isomerase: BCCGELA001_13300.
- 4-Methylcatechol => 3-Methyl-cis,cis-hexadienedioate. 4-Methylcatechol + Oxygen <=> 3-Methyl-cis,cis-hexadienedioate (R05299, EC 1.13.11.1). Catalysed by catechol 1,2-dioxygenase: BCCGELA001_35040.
- 3-Methyl-cis,cis-hexadienedioate <=> 3-Methylmuconolactone (R09229, EC 5.5.1.1). Catalysed by muconate cycloisomerase: BCCGELA001_03715.
- 3,4-Dihydroxybenzoate => 3-Carboxy-cis,cis-muconate. 3,4-Dihydroxybenzoate + Oxygen <=> 3-Carboxy-cis,cis-muconate (R01631, EC 1.13.11.3). Catalysed by protocatechuate 3,4-dioxygenase, alpha subunit: BCCGELA001_28340, BCCGELA001_35030; protocatechuate 3,4-dioxygenase, beta subunit: BCCGELA001_28345, BCCGELA001_35035.
- 3-Carboxy-cis,cis-muconate => 2-Carboxy-2,5-dihydro-5-oxofuran-2-acetate. 2-Carboxy-2,5-dihydro-5-oxofuran-2-acetate <=> 3-Carboxy-cis,cis-muconate (R03307, EC 5.5.1.2). Catalysed by 3-carboxy-cis,cis-muconate cycloisomerase: BCCGELA001_24120, BCCGELA001_33535.
- 2-Carboxy-2,5-dihydro-5-oxofuran-2-acetate => 2-Oxo-2,3-dihydrofuran-5-acetate. 2-Carboxy-2,5-dihydro-5-oxofuran-2-acetate <=> 2-Oxo-2,3-dihydrofuran-5-acetate + CO2 (R03470, EC 4.1.1.44). Catalysed by 4-carboxymuconolactone decarboxylase: BCCGELA001_02675, BCCGELA001_04895, BCCGELA001_07565, BCCGELA001_10830, BCCGELA001_10875, BCCGELA001_24130, BCCGELA001_34555.
- 4-Hydroxybenzoate => 3,4-Dihydroxybenzoate. 4-Hydroxybenzoate + Oxygen + NADPH + H+ <=> 3,4-Dihydroxybenzoate + NADP+ + H2O (R01298, EC 1.14.13.2). Catalysed by p-hydroxybenzoate 3-monooxygenase: BCCGELA001_28325, BCCGELA001_32980.
- 4-Hydroxybenzoate => 4-Hydroxybenzoyl-CoA. ATP + 4-Hydroxybenzoate + CoA <=> AMP + Diphosphate + 4-Hydroxybenzoyl-CoA (R01300, EC 6.2.1.27). Catalysed by 4-hydroxybenzoate-CoA ligase: BCCGELA001_34230.
- 2,3-Dihydroxytoluene => 2-Hydroxy-6-keto-2,4-heptadienoate. 2,3-Dihydroxytoluene + Oxygen <=> 2-Hydroxy-6-keto-2,4-heptadienoate (R04089, EC 1.13.11.2). Catalysed by catechol 2,3-dioxygenase: BCCGELA001_07305, BCCGELA001_34560.
- 3-Hydroxybenzaldehyde => 3-Hydroxybenzoate. 3-Hydroxybenzaldehyde + NAD+ + H2O <=> 3-Hydroxybenzoate + NADH + H+ (R07667, EC 1.2.1.28). Catalysed by benzaldehyde dehydrogenase (NAD): BCCGELA001_30955.
- epsilon-Caprolactone => 6-Hydroxyhexanoic acid. epsilon-Caprolactone + H2O <=> 6-Hydroxyhexanoic acid (R03751, EC 3.1.1.17). Catalysed by gluconolactonase: BCCGELA001_09525, BCCGELA001_10690, BCCGELA001_12620, BCCGELA001_12660, BCCGELA001_13255, BCCGELA001_15025.
- 3-Vinylcatechol => 2-Hydroxy-6-oxoocta-2,4,7-trienoate. 3-Vinylcatechol + Oxygen <=> 2-Hydroxy-6-oxoocta-2,4,7-trienoate (R05404, EC 1.13.11.2). Catalysed by catechol 2,3-dioxygenase: BCCGELA001_07305, BCCGELA001_34560.
- 2-Chloromaleylacetate => 2-Maleylacetate. 2-Chloromaleylacetate + NADH <=> 2-Maleylacetate + NAD+ + Cl- (R05355, EC 1.3.1.32). Catalysed by maleylacetate reductase: BCCGELA001_14855, BCCGELA001_34680.
- 3-(3-Hydroxyphenyl)propanoic acid => 3-(2,3-Dihydroxyphenyl)propanoate. 3-(3-Hydroxyphenyl)propanoic acid + Oxygen + NADH + H+ <=> 3-(2,3-Dihydroxyphenyl)propanoate + H2O + NAD+ (R06786, EC 1.14.13.127). Catalysed by 3-(3-hydroxy-phenyl)propionate hydroxylase: BCCGELA001_02420.
- Phenylpropanoate => cis-3-(Carboxy-ethyl)-3,5-cyclo-hexadiene-1,2-diol. Phenylpropanoate + Oxygen + NADH + H+ <=> cis-3-(Carboxy-ethyl)-3,5-cyclo-hexadiene-1,2-diol + NAD+ (R06782, EC 1.14.12.19). Catalysed by 3-phenylpropionate/trans-cinnamate dioxygenase ferredoxin reductase component: BCCGELA001_12705, BCCGELA001_29670.
- 1-Hydroxymethylnaphthalene => 1-Naphthaldehyde. 1-Hydroxymethylnaphthalene + NAD+ <=> 1-Naphthaldehyde + NADH + H+ (R06917, EC 1.1.1.1). Catalysed by S-(hydroxymethyl)glutathione dehydrogenase / alcohol dehydrogenase: BCCGELA001_26710, BCCGELA001_33315; alcohol dehydrogenase, propanol-preferring: BCCGELA001_12445, BCCGELA001_17075.
- (2-Naphthyl)methanol => 2-Naphthaldehyde. (2-Naphthyl)methanol + NAD+ <=> 2-Naphthaldehyde + NADH + H+ (R06927, EC 1.1.1.1). Catalysed by S-(hydroxymethyl)glutathione dehydrogenase / alcohol dehydrogenase: BCCGELA001_26710, BCCGELA001_33315; alcohol dehydrogenase, propanol-preferring: BCCGELA001_12445, BCCGELA001_17075.
- 2-Bromomaleylacetate => 2-Maleylacetate. 2-Bromomaleylacetate + NADH + H+ <=> 2-Maleylacetate + NAD+ + Bromide (R07781, EC 1.3.1.32). Catalysed by maleylacetate reductase: BCCGELA001_14855, BCCGELA001_34680.

This pathway is Degradation of aromatic compounds - Bradyrhizobium sp. CCGE-LA001.
KEGG pathway brc01220
Class: Pathway map
